BiGGr 562_54942: Exchange and demand reactions
Organism: Escherichia coli (genome 562.54942)
337 reactions.

Boundary reactions, extracellular space, both ways: hydrogenphosphate; carbon dioxide; iron(3+); hydron; manganese(2+); iron(2+); D-glucopyranose; zinc(2+); magnesium(2+); cob(I)alamin(1-); calcium(2+); nickel(2+); copper(2+); selenate; cobalt(2+); water; molybdate; sulfate; ammonium; potassium(1+); sodium(1+); chloride; dioxygen; tungstate; selenite(2-).
Boundary reactions, extracellular space, leaves the system: L-methionine; L-methionine (S)-S-oxide; N-acetyl-D-glucosamine; cellobiose; (R)-carnitine; hypoxanthine; L-isoleucine zwitterion; choline; (S)-lactate; L-leucine zwitterion; D-gluconate; nitrate; L-ornithinium(1+); L-glutamine; L-proline; glycerol; D-mannopyranose; adenine; gamma-aminobutyric acid; acetate; 2-oxoglutarate(2-); L-alanine; L-argininium(1+); L-aspartate(1-); pyruvate; succinate(2-); thymidine; D-ribofuranose; L-tyrosine; cytidine; 2'-deoxycytidine; fumarate(2-); D-glucitol; L-glutamate(1-); guanine; biotinate; 1,4-butanediammonium; spermidine(3+); thymine; xanthosine; 1-(5-hydroxy-2-oxo-2,3-dihydroimidazol-4-yl)urea; uracil; L-valine zwitterion; 7H-xanthine; 2'-deoxyguanosine; aldehydo-L-arabinose; beta-D-fructofuranose; alpha-D-galactose; D-xylopyranose; 2'-deoxyuridine; formate; glycine; dihydrogen; L-lysinium(1+); L-serine; thiamine(1+); L-tryptophan zwitterion; 2'-deoxyinosine; FMN; glutathione disulfide(2-); trimethylamine N-oxide; acetaldehyde; melibiose; sucrose; alpha,alpha-trehalose; palmitoleate; (R)-lactate; myristoleate; hydrogen sulfide; glutathionate(1-); meso-2,6-diaminopimelic acid dizwitterion; N-acetyl-beta-neuraminate; adenosine 5'-monophosphate(2-); dihydroxyacetone; alpha-L-fucose; D-Methionine; L-tartrate(2-); taurine; Maltopentaose; D-glyceraldehyde; D-glucopyranuronate; NMN(-); carbamimidic acid; beta-D-fructofuranose 6-phosphate(2-); L-rhamnopyranose; tetradecanoate; glycolate; D-glucopyranose 6-phosphate(2-); 2-dehydro-3-deoxy-D-gluconate; S-methyl-L-methionine; galactarate(2-); L-idonate; 3H-indole; trans-3-coumarate; acetoacetate; N-acetyl-D-mannosamine; aldehydo-D-galacturonate; adenosine; inosine; sn-glycerol 3-phosphate(2-); butyrate; lactose; octadecanoate; nicotinate; 2'-deoxyadenosine; D-serine; alpha-D-glucosamine 6-phosphate(1-); cadaverine(2+); oleate; cyanate; D-galactonate; glycine betaine; sulfite; L-ascorbic acid; beta-alanine; agmatinium(2+); myo-inositol hexakisphosphate(12-); hydrogenphosphite; hexanoate; L-lyxopyranose; N-Acetylmuramate; decanoate; aldehydo-D-allose; octanoate; 4-(trimethylammonio)butanoate; L-xylulose; GDP(3-); GTP(4-); trimethylammonium; D-fructofuranuronate; Maltotriose; cobinamide; Aerobactin; Coprogen; methane; cobamamide; propionate; nitric oxide; Flavin adenine dinucleotide oxidized; methanol; Fe(III)dicitrate; Fe(III)hydroxamate; Ferrichrome; Fe-enterobactin; Generic ferrioxamine-Fe-III; 3'-AMP(2-); guanosine 3'-monophosphate(2-); 3'-UMP(2-); D-glycerate; (enterobacterial common antigen)x4 core oligosaccharide lipid A.
Boundary reactions, extracellular space, leaves the system: (R)-malate(2-); mercury(2+); ferroheme b(2-); methanesulfonate; 2',3'-cyclic AMP(1-); 2',3'-cyclic GMP(1-); 2',3'-cyclic UMP(1-); sulfonatoacetate; butane-1-sulfonate; ethanesulfonate; tyraminium; IMP(2-); Fe(III)hydoxamate, unloaded; 2,3-diaminopropionate; cadmium(2+); enterobactin; Ferrichrome minus Fe(III); L-cysteinylglycine zwitterion; N,N'-diacetylchitobiose; guanosine 5'-monophosphate(2-); hydrogen peroxide; uridine 5'-monophosphate(2-); pyridoxaminium(1+); fructosyllysine(1+); Phosphoethanolamine KDO(2)-lipid (A); Hepta-acylated core oligosaccharide lipid A (E. coli); ethanolaminium(1+); hexadecanoate; D-glucarate(2-); D-alanine; D-mannitol; maltose; (R)-pantothenate; L-asparagine; citrate(3-); (S)-malate(2-); nitrite; 2-ammonio-2-deoxy-D-glucopyranose; myo-inositol; L-phenylalanine zwitterion; L-threonine zwitterion; uridine; dodecanoate; D-ribofuranose 5-phosphate(2-); glycerol 2-phosphate(2-); Hepta-acylated KDO(2)-lipid (A); cytidine 5'-monophosphate(2-); Maltohexaose; cytosine; ethanol; glycerophosphatidylethanolamine; phenylacetaldehyde; L-histidine zwitterion; dimethyl sulfoxide; (S)-propane-1,2-diol; 3-phenylpropionate; N-acetyl-alpha-D-glucosamine 1-phosphate(2-); galactitol; 1-phosphonato-alpha-D-glucuronate(3-); O-phosphonato-L-threonine(2-); formaldehyde; pyridoxine; N-acetyl-alpha-D-galactosamine; sulfur dioxide; dimethyl sulfide; N-acetyl-alpha-D-galactosamine 1-phosphate(2-); hydrogen cyanide; O(4)-phosphonatotyrosine(2-); UDP-N-acetyl-alpha-D-glucosamine(2-); UDP-N-acetyl-alpha-D-galactosamine(2-); UDP-alpha-D-glucose(2-); UDP-alpha-D-galactose(2-); UDP-alpha-D-glucuronate(3-); 1,4-alpha-D-glucan; O-phosphonato-L-serine(2-); 5'-xanthylate(2-); 2'-deoxyadenosine 5'-monophosphate(2-); 2'-deoxyinosine 5'-phosphate(2-); isethionate; arsenite(3-); thiocyanate; Ferric 2,3-dihydroxybenzoylserine; Ferroxamine minus Fe(3); choline alfoscerate; sn-glycero-3-phosphoglycerol(1-); 1-(sn-glycero-3-O-phosphonato)-1D-myo-inositol; sn-glycero-3-phosphoserine(1-); 2-phenylethanaminium; 3,4-dihydroxyphenylacetaldehyde; L-cysteine zwitterion; guanosine; orotate; 2-(alpha-D-mannosyl)-D-glycerate; L-methionine (R)-S-oxide; 2'-deoxyguanosine 5'-monophosphate(2-); (4-hydroxyphenyl)acetaldehyde; 3-(3-hydroxyphenyl)propanoate; alpha-D-mannose 6-phosphate(2-); Thiosulfate; dinitrogen oxide; Maltotetraose; D-alanyl-D-alanine zwitterion; dTMP(2-); (R)-lipoic acid; pyridoxal; D-glucopyranose 1-phosphate(2-); L-prolinylglycine zwitterion; beta-D-galactose; dUMP(2-); (R)-propane-1,2-diol; superoxide; alpha-D-galactose 1-phosphate(2-); 2'-deoxycytosine 5'-monophosphate(2-); 2',3'-cyclic CMP(1-); 3'-CMP(2-); 7H-purine-2,6,8-triol; shikimate; Coprogen unloaded (no Fe(III)); silver(1+); D-cysteine zwitterion; O-acetyl-L-serine; copper(1+); aerobactinate(3-); dopaminium(1+); D-tartrate(2-); L-galactonate; L-homoserine; (S)-carnitine; L-alanine-D-glutamate-meso-2,6-diaminoheptanedioate-D-alanine; 5-dehydro-D-gluconate; L-alanine-D-glutamate-meso-2,6-diaminoheptanedioate; psicosyllysine(1+); N-Acetyl-D-glucosamine(anhydrous)N-Acetylmuramic acid; propanal; L-alanyl-D-glutamate(1-); S-methyl-5-thio-D-ribofuranose; L-alanyl-L-glutamate(1-); tetracycline zwitterion; minocycline zwitterion; hydroquinone O-beta-D-glucopyranoside; D-xylonate; (2R,4S)-2-methyltetrahydrofuran-2,3,3,4-tetrol; doxorubicin; 3-sulfopropanediol(1-); caesium(1+); Fusidic acid; methylphosphonate(1-); chloramphenicol; novobiocin; 2-deoxy-D-glucopyranose.
Boundary reactions, extracellular space, leaves the system: 6-sulfo-alpha-D-quinovose(1-); N-(4-aminobenzoyl)-L-glutamate; rifampicin; 1-O-methyl-Beta-D-glucuronate; (-)-quinic acid; 3-hydroxypropionate.
Boundary reactions, cytosol, leaves the system: S-adenosyl-4-methylthio-2-oxobutanoate; 5-deoxy-D-ribose; oxamate; ammonioacetaldehyde; p-cresol; (2R,4S)-2-methyltetrahydrofuran-2,3,3,4-tetrol.